Pathway: Histidine metabolism - Sulfitobacter sp. TCYB15
KEGG pathway suly00340
Organism: Sulfitobacter sp. TCYB15 (Prokaryotes > Bacteria > Alphaproteobacteria > Sulfitobacter)
The steps and any description are KEGG's general ones. This genome's genes are matched to them by orthology.
Only part of this genome's gene assignments is listed here.
Class: Metabolism > Amino acid metabolism

Histidine biosynthesis, PRPP => histidine (module M00026, partly present):
Step 1: 5-Phospho-alpha-D-ribose 1-diphosphate <=> 1-(5-Phospho-D-ribosyl)-ATP. 1-(5-Phospho-D-ribosyl)-ATP + Diphosphate <=> ATP + 5-Phospho-alpha-D-ribose 1-diphosphate (R01071, EC 2.4.2.17). Catalysed by ATP phosphoribosyltransferase: hisG (ABM428_05740).
Step 2: 1-(5-Phospho-D-ribosyl)-ATP => Phosphoribosyl-AMP. Reaction R04035.
Step 3: Phosphoribosyl-AMP => 5-(5-Phospho-D-ribosylaminoformimino)-1-(5-phosphoribosyl)-imidazole-4-carboxamide. Phosphoribosyl-AMP + H2O <=> 5-(5-Phospho-D-ribosylaminoformimino)-1-(5-phosphoribosyl)-imidazole-4-carboxamide (R04037, EC 3.5.4.19). Catalysed by phosphoribosyl-AMP cyclohydrolase: hisI (ABM428_09185).
Step 4: 5-(5-Phospho-D-ribosylaminoformimino)-1-(5-phosphoribosyl)-imidazole-4-carboxamide <=> N-(5'-Phospho-D-1'-ribulosylformimino)-5-amino-1-(5''-phospho-D-ribosyl)-4-imidazolecarboxamide (R04640, EC 5.3.1.16). Catalysed by phosphoribosylformimino-5-aminoimidazole carboxamide ribotide isomerase: hisA (ABM428_11725).
Step 5: N-(5'-Phospho-D-1'-ribulosylformimino)-5-amino-1-(5''-phospho-D-ribosyl)-4-imidazolecarboxamide => D-erythro-1-(Imidazol-4-yl)glycerol 3-phosphate. N-(5'-Phospho-D-1'-ribulosylformimino)-5-amino-1-(5''-phospho-D-ribosyl)-4-imidazolecarboxamide + L-Glutamine <=> D-erythro-1-(Imidazol-4-yl)glycerol 3-phosphate + 1-(5'-Phosphoribosyl)-5-amino-4-imidazolecarboxamide + L-Glutamate (R04558, EC 4.3.2.10). Catalysed by imidazole glycerol-phosphate synthase subunit HisF: ABM428_17400; imidazole glycerol-phosphate synthase subunit HisH: hisH (ABM428_11710), hisH (ABM428_17405).
Step 6: D-erythro-1-(Imidazol-4-yl)glycerol 3-phosphate => 3-(Imidazol-4-yl)-2-oxopropyl phosphate. D-erythro-1-(Imidazol-4-yl)glycerol 3-phosphate <=> 3-(Imidazol-4-yl)-2-oxopropyl phosphate + H2O (R03457, EC 4.2.1.19). Catalysed by imidazoleglycerol-phosphate dehydratase: hisB (ABM428_11705).
Step 7: 3-(Imidazol-4-yl)-2-oxopropyl phosphate <=> L-Histidinol phosphate. Reaction R03243.
Step 8: L-Histidinol phosphate => L-Histidinol. Reaction R03013.
Step 9: L-Histidinol => L-Histidinal. L-Histidinol + NAD+ <=> L-Histidinal + NADH + H+ (R03012, EC 1.1.1.23). Catalysed by histidinol dehydrogenase: hisD (ABM428_05060).
Step 10: L-Histidinal => L-Histidine. L-Histidinal + H2O + NAD+ <=> L-Histidine + NADH + H+ (R01163, EC 1.1.1.23). Catalysed by histidinol dehydrogenase: hisD.

Further reactions:
* Imidazole-4-acetaldehyde => Imidazole-4-acetate. Imidazole-4-acetaldehyde + NAD+ + H2O <=> Imidazole-4-acetate + NADH + H+ (R04065, EC 1.2.1.3). Catalysed by aldehyde dehydrogenase (NAD+): ABM428_15890.
